Pathway: Drug metabolism - other enzymes - Hymenobacter sp. NBH84
KEGG pathway hyme00983
Organism: Hymenobacter sp. NBH84
Projected from a reference pathway through KEGG orthologs, so not all of it need apply to this organism.
Only part of this genome's gene assignments is listed here.
Class: Metabolism > Xenobiotics biodegradation and metabolism

[Reactions]
- 6-Methylmercaptopurine => 6-Methylthiopurine 5'-monophosphate ribonucleotide. 6-Methylmercaptopurine + 5-Phospho-alpha-D-ribose 1-diphosphate <=> 6-Methylthiopurine 5'-monophosphate ribonucleotide + Diphosphate (R08238, EC 2.4.2.8). Catalysed by hypoxanthine phosphoribosyltransferase: hpt (F1C16_02075).
- Mercaptopurine (INN) => 6-Thioinosine-5'-monophosphate. 6-Mercaptopurine + 5-Phospho-alpha-D-ribose 1-diphosphate <=> 6-Thioinosine-5'-monophosphate + Diphosphate (R08237, EC 2.4.2.8). Catalysed by hypoxanthine phosphoribosyltransferase: hpt.
- 6-Thioxanthine 5'-monophosphate => 6-Thioguanosine monophosphate. 6-Thioxanthine 5'-monophosphate + ATP + L-Glutamine + H2O <=> 6-Thioguanosine monophosphate + AMP + Diphosphate + L-Glutamate (R08244, EC 6.3.5.2). Catalysed by GMP synthase (glutamine-hydrolysing): guaA (F1C16_04675).
- Tioguanine (INN) => 6-Thioguanosine monophosphate. Thioguanine + 5-Phospho-alpha-D-ribose 1-diphosphate <=> 6-Thioguanosine monophosphate + Diphosphate (R08245, EC 2.4.2.8). Catalysed by hypoxanthine phosphoribosyltransferase: hpt.
